# Biosynthesis of secondary metabolites - Pseudomonas sp. KU43P (part 1 of 2)
KEGG pathway pskp01110
Organism: Pseudomonas sp. KU43P (Prokaryotes > Bacteria > other Gammaproteobacteria > Pseudomonas)
The steps and any description are KEGG's general ones. This genome's genes are matched to them by orthology.
Only part of this genome's gene assignments is listed here.
Class: Pathway map

Heme biosynthesis, plants and bacteria, glutamate => heme (module M00121, complete in this genome)
(1) L-Glutamate <=> L-Glutamyl-tRNA(Glu). tRNA(Glu) + L-Glutamate + ATP <=> L-Glutamyl-tRNA(Glu) + Diphosphate + AMP (R05578, EC 6.1.1.17). Catalysed by glutamyl-tRNA synthetase: gltX (KU43P_38350).
(2) L-Glutamyl-tRNA(Glu) <=> (S)-4-Amino-5-oxopentanoate. L-Glutamyl-tRNA(Glu) + NADPH + H+ <=> (S)-4-Amino-5-oxopentanoate + tRNA(Glu) + NADP+ (R04109, EC 1.2.1.70). Catalysed by glutamyl-tRNA reductase: hemA (KU43P_07940).
(3) (S)-4-Amino-5-oxopentanoate <=> 5-Aminolevulinate. 5-Aminolevulinate <=> (S)-4-Amino-5-oxopentanoate (R02272, EC 5.4.3.8). Catalysed by glutamate-1-semialdehyde 2,1-aminomutase: hemL (KU43P_47020).
(4) 5-Aminolevulinate <=> Porphobilinogen. 2 5-Aminolevulinate <=> Porphobilinogen + 2 H2O (R00036, EC 4.2.1.24). Catalysed by porphobilinogen synthase: hemB (KU43P_30040).
(5) Porphobilinogen <=> Hydroxymethylbilane. 4 Porphobilinogen + H2O <=> Hydroxymethylbilane + 4 Ammonia (R00084, EC 2.5.1.61). Catalysed by hydroxymethylbilane synthase: hemC (KU43P_51030).
(6) Hydroxymethylbilane <=> Uroporphyrinogen III. Hydroxymethylbilane <=> Uroporphyrinogen III + H2O (R03165, EC 4.2.1.75). Catalysed by uroporphyrinogen-III synthase: hemD (KU43P_51020).
(7) Uroporphyrinogen III <=> Coproporphyrinogen III. Uroporphyrinogen III <=> Coproporphyrinogen III + 4 CO2 (R03197, EC 4.1.1.37). Catalysed by uroporphyrinogen decarboxylase: hemE (KU43P_03120).
(8) Coproporphyrinogen III <=> Protoporphyrinogen IX. Coproporphyrinogen III + Oxygen <=> Protoporphyrinogen IX + 2 CO2 + 2 H2O (R03220, EC 1.3.3.3). Catalysed by coproporphyrinogen III oxidase: hemF (KU43P_00300). Alternatively: Coproporphyrinogen III + 2 S-Adenosyl-L-methionine <=> Protoporphyrinogen IX + 2 CO2 + 2 L-Methionine + 2 5'-Deoxyadenosine (R06895, EC 1.3.98.3). Catalysed by oxygen-independent coproporphyrinogen III oxidase: hemN (KU43P_16590).
(9) Protoporphyrinogen IX => Protoporphyrin. Reaction R03222 or R09489 or R12605.
(10) Protoporphyrin <=> Heme. Protoporphyrin + Fe2+ <=> Heme + 2 H+ (R00310, EC 4.98.1.1). Catalysed by protoporphyrin/coproporphyrin ferrochelatase: hemH (KU43P_08050).

Histidine biosynthesis, PRPP => histidine (module M00026, complete in this genome)
(1) 5-Phospho-alpha-D-ribose 1-diphosphate <=> 1-(5-Phospho-D-ribosyl)-ATP. 1-(5-Phospho-D-ribosyl)-ATP + Diphosphate <=> ATP + 5-Phospho-alpha-D-ribose 1-diphosphate (R01071, EC 2.4.2.17). Catalysed by ATP phosphoribosyltransferase: hisG (KU43P_09970); ATP phosphoribosyltransferase regulatory subunit: hisZ (KU43P_05200).
(2) 1-(5-Phospho-D-ribosyl)-ATP <=> Phosphoribosyl-AMP. 1-(5-Phospho-D-ribosyl)-ATP + H2O <=> Phosphoribosyl-AMP + Diphosphate (R04035, EC 3.6.1.31). Catalysed by phosphoribosyl-ATP pyrophosphohydrolase: hisE (KU43P_03900).
(3) Phosphoribosyl-AMP <=> 5-(5-Phospho-D-ribosylaminoformimino)-1-(5-phosphoribosyl)-imidazole-4-carboxamide. Phosphoribosyl-AMP + H2O <=> 5-(5-Phospho-D-ribosylaminoformimino)-1-(5-phosphoribosyl)-imidazole-4-carboxamide (R04037, EC 3.5.4.19). Catalysed by phosphoribosyl-AMP cyclohydrolase: hisI (KU43P_03910).
(4) 5-(5-Phospho-D-ribosylaminoformimino)-1-(5-phosphoribosyl)-imidazole-4-carboxamide <=> N-(5'-Phospho-D-1'-ribulosylformimino)-5-amino-1-(5''-phospho-D-ribosyl)-4-imidazolecarboxamide (R04640, EC 5.3.1.16). Catalysed by phosphoribosylformimino-5-aminoimidazole carboxamide ribotide isomerase: hisA (KU43P_49880).
(5) N-(5'-Phospho-D-1'-ribulosylformimino)-5-amino-1-(5''-phospho-D-ribosyl)-4-imidazolecarboxamide <=> D-erythro-1-(Imidazol-4-yl)glycerol 3-phosphate. N-(5'-Phospho-D-1'-ribulosylformimino)-5-amino-1-(5''-phospho-D-ribosyl)-4-imidazolecarboxamide + L-Glutamine <=> D-erythro-1-(Imidazol-4-yl)glycerol 3-phosphate + 1-(5'-Phosphoribosyl)-5-amino-4-imidazolecarboxamide + L-Glutamate (R04558, EC 4.3.2.10). Catalysed by imidazole glycerol-phosphate synthase subunit HisF: hisF2 (KU43P_39530), hisF (KU43P_49870); imidazole glycerol-phosphate synthase subunit HisH: hisH2 (KU43P_39540), hisH1 (KU43P_49900).
(6) D-erythro-1-(Imidazol-4-yl)glycerol 3-phosphate <=> 3-(Imidazol-4-yl)-2-oxopropyl phosphate. D-erythro-1-(Imidazol-4-yl)glycerol 3-phosphate <=> 3-(Imidazol-4-yl)-2-oxopropyl phosphate + H2O (R03457, EC 4.2.1.19). Catalysed by imidazoleglycerol-phosphate dehydratase: hisB (KU43P_49910).
(7) 3-(Imidazol-4-yl)-2-oxopropyl phosphate <=> L-Histidinol phosphate. L-Histidinol phosphate + 2-Oxoglutarate <=> 3-(Imidazol-4-yl)-2-oxopropyl phosphate + L-Glutamate (R03243, EC 2.6.1.9). Catalysed by histidinol-phosphate aminotransferase: hisC (KU43P_09990).
(8) L-Histidinol phosphate <=> L-Histidinol. Reaction R03013.
(9) L-Histidinol <=> L-Histidinal. L-Histidinol + NAD+ <=> L-Histidinal + NADH + H+ (R03012, EC 1.1.1.23). Catalysed by histidinol dehydrogenase: hisD (KU43P_09980).
(10) L-Histidinal <=> L-Histidine. L-Histidinal + H2O + NAD+ <=> L-Histidine + NADH + H+ (R01163, EC 1.1.1.23). Catalysed by histidinol dehydrogenase: hisD.

Valine/isoleucine biosynthesis, pyruvate => valine / 2-oxobutanoate => isoleucine (module M00019, complete in this genome)
(1) Pyruvate <=> (S)-2-Acetolactate. (S)-2-Acetolactate + CO2 <=> 2 Pyruvate (R00226, EC 2.2.1.6). Catalysed by acetolactate synthase I/II/III large subunit: KU43P_41520; acetolactate synthase I/III small subunit: ilvH (KU43P_45930).
(2) (S)-2-Acetolactate <=> 3-Hydroxy-3-methyl-2-oxobutanoic acid (R05071, EC 1.1.1.86). Catalysed by ketol-acid reductoisomerase: ilvC (KU43P_45920).
(3) 3-Hydroxy-3-methyl-2-oxobutanoic acid <=> (R)-2,3-Dihydroxy-3-methylbutanoate. (R)-2,3-Dihydroxy-3-methylbutanoate + NADP+ <=> 3-Hydroxy-3-methyl-2-oxobutanoic acid + NADPH + H+ (R04440, EC 1.1.1.86). Catalysed by ketol-acid reductoisomerase: ilvC.
* Alternative to steps 2-3: (S)-2-Acetolactate => (R)-2,3-Dihydroxy-3-methylbutanoate. (R)-2,3-Dihydroxy-3-methylbutanoate + NADP+ <=> (S)-2-Acetolactate + NADPH + H+ (R04439, EC 1.1.1.86). Catalysed by ketol-acid reductoisomerase: ilvC.
(4) (R)-2,3-Dihydroxy-3-methylbutanoate <=> 3-Methyl-2-oxobutanoic acid. (R)-2,3-Dihydroxy-3-methylbutanoate <=> 3-Methyl-2-oxobutanoic acid + H2O (R04441, EC 4.2.1.9). Catalysed by dihydroxy-acid dehydratase: ilvD (KU43P_02560).
(5) 3-Methyl-2-oxobutanoic acid <=> L-Valine. Reaction R01214.
(6) New starting compound: 2-Oxobutanoate <=> (S)-2-Aceto-2-hydroxybutanoate. Pyruvate + 2-Oxobutanoate <=> (S)-2-Aceto-2-hydroxybutanoate + CO2 (R08648, EC 2.2.1.6). Catalysed by acetolactate synthase I/II/III large subunit: KU43P_41520; acetolactate synthase I/III small subunit: ilvH.
(7) (S)-2-Aceto-2-hydroxybutanoate <=> (R)-3-Hydroxy-3-methyl-2-oxopentanoate (R05069, EC 1.1.1.86). Catalysed by ketol-acid reductoisomerase: ilvC.
(8) (R)-3-Hydroxy-3-methyl-2-oxopentanoate <=> (R)-2,3-Dihydroxy-3-methylpentanoate. (R)-2,3-Dihydroxy-3-methylpentanoate + NADP+ <=> (R)-3-Hydroxy-3-methyl-2-oxopentanoate + NADPH + H+ (R05068, EC 1.1.1.86). Catalysed by ketol-acid reductoisomerase: ilvC.
(9) (R)-2,3-Dihydroxy-3-methylpentanoate <=> (S)-3-Methyl-2-oxopentanoic acid. (R)-2,3-Dihydroxy-3-methylpentanoate <=> (S)-3-Methyl-2-oxopentanoic acid + H2O (R05070, EC 4.2.1.9). Catalysed by dihydroxy-acid dehydratase: ilvD.
(10) (S)-3-Methyl-2-oxopentanoic acid <=> L-Isoleucine. Reaction R02199.

Ubiquinone biosynthesis, prokaryotes, chorismate (+ polyprenyl-PP) => ubiquinol (module M00117, complete in this genome)
(1) Chorismate <=> 4-Hydroxybenzoate. 4-Hydroxybenzoate + Pyruvate <=> Chorismate (R01302, EC 4.1.3.40). Catalysed by chorismate lyase: ubiC (KU43P_51960).
(2) 4-Hydroxybenzoate + all-trans-Polyprenyl diphosphate <=> 4-Hydroxy-3-polyprenylbenzoate. all-trans-Polyprenyl diphosphate + 4-Hydroxybenzoate <=> 4-Hydroxy-3-polyprenylbenzoate + Diphosphate (R05000, EC 2.5.1.39). Catalysed by 4-hydroxybenzoate polyprenyltransferase: ubiA (KU43P_51970).
(3) 4-Hydroxy-3-polyprenylbenzoate <=> 2-Polyprenylphenol. 2-Polyprenylphenol + CO2 <=> 4-Hydroxy-3-polyprenylbenzoate (R04985, EC 4.1.1.98). Catalysed by 4-hydroxy-3-polyprenylbenzoate decarboxylase: ubiD (KU43P_01680); flavin prenyltransferase: ubiX (KU43P_47380).
(4) 2-Polyprenylphenol <=> 2-Polyprenyl-6-hydroxyphenol. 2-Polyprenylphenol + NADPH + H+ + Oxygen <=> 2-Polyprenyl-6-hydroxyphenol + NADP+ + H2O (R08768, EC 1.14.13.240). Catalysed by 2-polyprenylphenol 6-hydroxylase: ubiF (KU43P_01820).
(5) 2-Polyprenyl-6-hydroxyphenol <=> 2-Polyprenyl-6-methoxyphenol. 2-Polyprenyl-6-hydroxyphenol + S-Adenosyl-L-methionine <=> 2-Polyprenyl-6-methoxyphenol + S-Adenosyl-L-homocysteine (R08769, EC 2.1.1.222). Catalysed by 2-polyprenyl-6-hydroxyphenyl methylase / 3-demethylubiquinone-9 3-methyltransferase: ubiG (KU43P_39750).
(6) 2-Polyprenyl-6-methoxyphenol <=> 2-Methoxy-6-all-trans-polyprenyl-1,4-benzoquinol. 2-Polyprenyl-6-methoxyphenol + Oxygen <=> 2-Methoxy-6-all-trans-polyprenyl-1,4-benzoquinol + H2O (R12658, EC 1.14.13.-). Catalysed by 2-octaprenyl-6-methoxyphenol hydroxylase: ubiH (KU43P_01800).
(7) 2-Methoxy-6-all-trans-polyprenyl-1,4-benzoquinol <=> 5-Methoxy-2-methyl-3-(all-trans-polyprenyl)benzene-1,4-diol. S-Adenosyl-L-methionine + 2-Methoxy-6-all-trans-polyprenyl-1,4-benzoquinol <=> S-Adenosyl-L-homocysteine + 5-Methoxy-2-methyl-3-(all-trans-polyprenyl)benzene-1,4-diol (R09737, EC 2.1.1.201). Catalysed by demethylmenaquinone methyltransferase / 2-methoxy-6-polyprenyl-1,4-benzoquinol methylase: ubiE (KU43P_03940).
(8) 5-Methoxy-2-methyl-3-(all-trans-polyprenyl)benzene-1,4-diol <=> 3-Demethylubiquinol. Reaction R12067.
(9) 3-Demethylubiquinol <=> Ubiquinol. S-Adenosyl-L-methionine + 3-Demethylubiquinol <=> S-Adenosyl-L-homocysteine + Ubiquinol (R12657, EC 2.1.1.64). Catalysed by 2-polyprenyl-6-hydroxyphenyl methylase / 3-demethylubiquinone-9 3-methyltransferase: ubiG.

Siroheme biosynthesis, glutamyl-tRNA => siroheme (module M00846, complete in this genome)
(1) L-Glutamyl-tRNA(Glu) <=> (S)-4-Amino-5-oxopentanoate. Reaction R04109 (hemA), as in step 2 of module M00121.
(2) (S)-4-Amino-5-oxopentanoate <=> 5-Aminolevulinate. Reaction R02272 (hemL), as in step 3 of module M00121.
(3) 5-Aminolevulinate <=> Porphobilinogen. Reaction R00036 (hemB), as in step 4 of module M00121.
(4) Porphobilinogen <=> Hydroxymethylbilane. Reaction R00084 (hemC), as in step 5 of module M00121.
(5) Hydroxymethylbilane <=> Uroporphyrinogen III. Reaction R03165 (hemD), as in step 6 of module M00121.
(6) Uroporphyrinogen III <=> Precorrin 2. 2 S-Adenosyl-L-methionine + Uroporphyrinogen III <=> 2 S-Adenosyl-L-homocysteine + Precorrin 2 (R03194, EC 2.1.1.107). Catalysed by uroporphyrin-III C-methyltransferase / precorrin-2 dehydrogenase / sirohydrochlorin ferrochelatase: cysG (KU43P_34890).
(7) Precorrin 2 <=> Sirohydrochlorin. Precorrin 2 + NAD+ <=> Sirohydrochlorin + NADH + H+ (R03947, EC 1.3.1.76). Catalysed by uroporphyrin-III C-methyltransferase / precorrin-2 dehydrogenase / sirohydrochlorin ferrochelatase: cysG.
(8) Sirohydrochlorin <=> Siroheme. Siroheme + 2 H+ <=> Fe2+ + Sirohydrochlorin (R02864, EC 4.99.1.4). Catalysed by uroporphyrin-III C-methyltransferase / precorrin-2 dehydrogenase / sirohydrochlorin ferrochelatase: cysG.

Shikimate pathway, phosphoenolpyruvate + erythrose-4P => chorismate (module M00022, complete in this genome)
(1) Phosphoenolpyruvate + D-Erythrose 4-phosphate <=> 2-Dehydro-3-deoxy-D-arabino-heptonate 7-phosphate. Phosphoenolpyruvate + D-Erythrose 4-phosphate + H2O <=> 2-Dehydro-3-deoxy-D-arabino-heptonate 7-phosphate + Orthophosphate (R01826, EC 2.5.1.54). Catalysed by 3-deoxy-7-phosphoheptulonate synthase: KU43P_36070.
(2) 2-Dehydro-3-deoxy-D-arabino-heptonate 7-phosphate <=> 3-Dehydroquinate. 2-Dehydro-3-deoxy-D-arabino-heptonate 7-phosphate <=> 3-Dehydroquinate + Orthophosphate (R03083, EC 4.2.3.4). Catalysed by 3-dehydroquinate synthase: aroB (KU43P_03080).
(3) 3-Dehydroquinate <=> 3-Dehydroshikimate. 3-Dehydroquinate <=> 3-Dehydroshikimate + H2O (R03084, EC 4.2.1.10). Catalysed by 3-dehydroquinate dehydratase II: aroQ (KU43P_06010), aroQ2 (KU43P_32440).
(4) 3-Dehydroshikimate <=> Shikimate. Shikimate + NADP+ <=> 3-Dehydroshikimate + NADPH + H+ (R02413, EC 1.1.1.25). Catalysed by shikimate dehydrogenase: aroE_1 (KU43P_00310), aroE_3 (KU43P_32710).
(5) Shikimate <=> Shikimate 3-phosphate. ATP + Shikimate <=> ADP + Shikimate 3-phosphate (R02412, EC 2.7.1.71). Catalysed by shikimate kinase: aroK (KU43P_03070).
(6) Shikimate 3-phosphate <=> 5-O-(1-Carboxyvinyl)-3-phosphoshikimate. Phosphoenolpyruvate + Shikimate 3-phosphate <=> Orthophosphate + 5-O-(1-Carboxyvinyl)-3-phosphoshikimate (R03460, EC 2.5.1.19). Catalysed by cyclohexadieny/prephenate dehydrogenase / 3-phosphoshikimate 1-carboxyvinyltransferase: aroA (KU43P_39700).
(7) 5-O-(1-Carboxyvinyl)-3-phosphoshikimate <=> Chorismate. 5-O-(1-Carboxyvinyl)-3-phosphoshikimate <=> Chorismate + Orthophosphate (R01714, EC 4.2.3.5). Catalysed by chorismate synthase: aroC (KU43P_39230).

Glyoxylate cycle (module M00012, complete in this genome)
(1) Acetyl-CoA + Oxaloacetate <=> Citrate. Citrate + CoA <=> Acetyl-CoA + H2O + Oxaloacetate (R00351, EC 2.3.3.1, 2.3.3.5). Catalysed by citrate synthase: gltA (KU43P_17320); 2-methylcitrate synthase: prpC (KU43P_35960).
(2) Citrate <=> cis-Aconitate. Citrate <=> cis-Aconitate + H2O (R01325, EC 4.2.1.3). Catalysed by aconitate hydratase 2 / 2-methylisocitrate dehydratase: acnB (KU43P_35920); aconitate hydratase A / 2-methylisocitrate dehydratase: acnA (KU43P_37400).
(3) cis-Aconitate <=> Isocitrate. Isocitrate <=> cis-Aconitate + H2O (R01900, EC 4.2.1.3). Catalysed by aconitate hydratase 2 / 2-methylisocitrate dehydratase: acnB; aconitate hydratase A / 2-methylisocitrate dehydratase: acnA.
(4) Isocitrate <=> Glyoxylate. Isocitrate <=> Succinate + Glyoxylate (R00479, EC 4.1.3.1). Catalysed by isocitrate/methylisocitrate lyase: aceA (KU43P_18680).
(5) Acetyl-CoA + Glyoxylate <=> (S)-Malate. (S)-Malate + CoA <=> Acetyl-CoA + H2O + Glyoxylate (R00472, EC 2.3.3.9). Catalysed by malate synthase: glcB_1 (KU43P_20280), glcB_2 (KU43P_49270).
(6) (S)-Malate <=> Oxaloacetate. (S)-Malate + NAD+ <=> Oxaloacetate + NADH + H+ (R00342, EC 1.1.1.37). Catalysed by malate dehydrogenase: mdh (KU43P_23060).

Tryptophan biosynthesis, chorismate => tryptophan (module M00023, complete in this genome)
(1) Chorismate <=> Anthranilate. Chorismate + Ammonia <=> Anthranilate + Pyruvate + H2O (R00985, EC 4.1.3.27). Catalysed by anthranilate synthase component I: trpE (KU43P_48670); anthranilate synthase component II: trpG (KU43P_48650). Alternatively: Chorismate + L-Glutamine <=> Anthranilate + Pyruvate + L-Glutamate (R00986, EC 4.1.3.27). Catalysed by anthranilate synthase component I: trpE; anthranilate synthase component II: trpG.
(2) Anthranilate <=> N-(5-Phospho-D-ribosyl)anthranilate. Reaction R01073.
(3) N-(5-Phospho-D-ribosyl)anthranilate <=> 1-(2-Carboxyphenylamino)-1-deoxy-D-ribulose 5-phosphate (R03509, EC 5.3.1.24). Catalysed by phosphoribosylanthranilate isomerase: trpF (KU43P_38180).
(4) 1-(2-Carboxyphenylamino)-1-deoxy-D-ribulose 5-phosphate <=> Indoleglycerol phosphate. 1-(2-Carboxyphenylamino)-1-deoxy-D-ribulose 5-phosphate <=> Indoleglycerol phosphate + CO2 + H2O (R03508, EC 4.1.1.48). Catalysed by indole-3-glycerol phosphate synthase: trpC (KU43P_48630).
(5) Indoleglycerol phosphate <=> L-Tryptophan. L-Serine + Indoleglycerol phosphate <=> L-Tryptophan + D-Glyceraldehyde 3-phosphate + H2O (R02722, EC 4.2.1.20). Catalysed by tryptophan synthase alpha chain: trpA (KU43P_00380).

Leucine biosynthesis, 2-oxoisovalerate => 2-oxoisocaproate (module M00432, complete in this genome)
(1) 3-Methyl-2-oxobutanoic acid + Acetyl-CoA <=> alpha-Isopropylmalate. alpha-Isopropylmalate + CoA <=> Acetyl-CoA + 3-Methyl-2-oxobutanoic acid + H2O (R01213, EC 2.3.3.13). Catalysed by 2-isopropylmalate synthase: leuA (KU43P_10510).
(2) alpha-Isopropylmalate <=> (2R,3S)-3-Isopropylmalate. alpha-Isopropylmalate <=> 2-Isopropylmaleate + H2O (R03968, EC 4.2.1.33). Catalysed by 3-isopropylmalate/(R)-2-methylmalate dehydratase large subunit: leuC (KU43P_38270); 3-isopropylmalate/(R)-2-methylmalate dehydratase small subunit: leuD (KU43P_38260). Then: (2R,3S)-3-Isopropylmalate <=> 2-Isopropylmaleate + H2O (R04001, EC 4.2.1.33). Catalysed by 3-isopropylmalate/(R)-2-methylmalate dehydratase large subunit: leuC; 3-isopropylmalate/(R)-2-methylmalate dehydratase small subunit: leuD.
(3) (2R,3S)-3-Isopropylmalate => 4-Methyl-2-oxopentanoate. (2R,3S)-3-Isopropylmalate + NAD+ <=> (2S)-2-Isopropyl-3-oxosuccinate + NADH + H+ (R04426, EC 1.1.1.85). Catalysed by 3-isopropylmalate dehydrogenase: leuB (KU43P_38240). Then: 4-Methyl-2-oxopentanoate + CO2 <=> (2S)-2-Isopropyl-3-oxosuccinate (R01652). Non-enzymatic.

dTDP-L-Rha biosynthesis, Glc-1P => dTDP-L-Rha (module M00793, complete in this genome)
(1) D-Glucose 1-phosphate <=> dTDP-glucose. dTTP + D-Glucose 1-phosphate <=> Diphosphate + dTDP-glucose (R02328, EC 2.7.7.24). Catalysed by glucose-1-phosphate thymidylyltransferase: rmlA (KU43P_39410).
(2) dTDP-glucose <=> dTDP-4-oxo-6-deoxy-D-glucose. dTDP-glucose <=> dTDP-4-oxo-6-deoxy-D-glucose + H2O (R06513, EC 4.2.1.46). Catalysed by dTDP-glucose 4,6-dehydratase: rmlB (KU43P_39420).
(3) dTDP-4-oxo-6-deoxy-D-glucose <=> dTDP-4-dehydro-beta-L-rhamnose (R06514, EC 5.1.3.13). Catalysed by dTDP-4-dehydrorhamnose 3,5-epimerase: rfbC-2 (KU43P_50190).
(4) dTDP-4-dehydro-beta-L-rhamnose <=> dTDP-L-rhamnose. Reaction R02777.

C5 isoprenoid biosynthesis, non-mevalonate pathway (module M00096, partly present)
(1) D-Glyceraldehyde 3-phosphate + Pyruvate <=> 1-Deoxy-D-xylulose 5-phosphate. Pyruvate + D-Glyceraldehyde 3-phosphate <=> 1-Deoxy-D-xylulose 5-phosphate + CO2 (R05636, EC 2.2.1.7). Catalysed by 1-deoxy-D-xylulose-5-phosphate synthase: dxs (KU43P_47580).
(2) 1-Deoxy-D-xylulose 5-phosphate <=> 2-C-Methyl-D-erythritol 4-phosphate. 2-C-Methyl-D-erythritol 4-phosphate + NADP+ <=> 1-Deoxy-D-xylulose 5-phosphate + NADPH + H+ (R05688, EC 1.1.1.267). Catalysed by 1-deoxy-D-xylulose-5-phosphate reductoisomerase: dxr (KU43P_11610).
(3) 2-C-Methyl-D-erythritol 4-phosphate <=> 4-(Cytidine 5'-diphospho)-2-C-methyl-D-erythritol. 2-C-Methyl-D-erythritol 4-phosphate + CTP <=> 4-(Cytidine 5'-diphospho)-2-C-methyl-D-erythritol + Diphosphate (R05633, EC 2.7.7.60). Catalysed by 2-C-methyl-D-erythritol 4-phosphate cytidylyltransferase: ispD (KU43P_11760).
(4) 4-(Cytidine 5'-diphospho)-2-C-methyl-D-erythritol <=> 2-Phospho-4-(cytidine 5'-diphospho)-2-C-methyl-D-erythritol. 4-(Cytidine 5'-diphospho)-2-C-methyl-D-erythritol + ATP <=> 2-Phospho-4-(cytidine 5'-diphospho)-2-C-methyl-D-erythritol + ADP (R05634, EC 2.7.1.148). Catalysed by 4-diphosphocytidyl-2-C-methyl-D-erythritol kinase: ispE (KU43P_07880).
(5) 2-Phospho-4-(cytidine 5'-diphospho)-2-C-methyl-D-erythritol <=> 2-C-Methyl-D-erythritol 2,4-cyclodiphosphate. 2-Phospho-4-(cytidine 5'-diphospho)-2-C-methyl-D-erythritol <=> 2-C-Methyl-D-erythritol 2,4-cyclodiphosphate + CMP (R05637, EC 4.6.1.12). Catalysed by 2-C-methyl-D-erythritol 2,4-cyclodiphosphate synthase: ispF (KU43P_11800).
(6) 2-C-Methyl-D-erythritol 2,4-cyclodiphosphate <=> 1-Hydroxy-2-methyl-2-butenyl 4-diphosphate. 2-C-Methyl-D-erythritol 2,4-cyclodiphosphate + 2 Reduced ferredoxin <=> 1-Hydroxy-2-methyl-2-butenyl 4-diphosphate + H2O + 2 Oxidized ferredoxin (R08689, EC 1.17.7.1). Catalysed by (E)-4-hydroxy-3-methylbut-2-enyl-diphosphate synthase: ispG (KU43P_09200). Alternatively: 1-Hydroxy-2-methyl-2-butenyl 4-diphosphate + H2O + Oxidized flavodoxin <=> 2-C-Methyl-D-erythritol 2,4-cyclodiphosphate + Reduced flavodoxin (R10859, EC 1.17.7.3). Catalysed by (E)-4-hydroxy-3-methylbut-2-enyl-diphosphate synthase: ispG.
(7) 1-Hydroxy-2-methyl-2-butenyl 4-diphosphate <=> Isopentenyl diphosphate. 1-Hydroxy-2-methyl-2-butenyl 4-diphosphate + 2 Reduced ferredoxin + 2 H+ <=> Isopentenyl diphosphate + 2 Oxidized ferredoxin + H2O (R05884, EC 1.17.7.4). Catalysed by 4-hydroxy-3-methylbut-2-en-1-yl diphosphate reductase: ispH (KU43P_06490).
(8) Isopentenyl diphosphate <=> Dimethylallyl diphosphate. Reaction R01123.

Lysine biosynthesis, DAP aminotransferase pathway, aspartate => lysine (module M00527, partly present)
(1) L-Aspartate <=> 4-Phospho-L-aspartate. Reaction R00480.
(2) 4-Phospho-L-aspartate <=> L-Aspartate 4-semialdehyde. L-Aspartate 4-semialdehyde + Orthophosphate + NADP+ <=> 4-Phospho-L-aspartate + NADPH + H+ (R02291, EC 1.2.1.11). Catalysed by aspartate-semialdehyde dehydrogenase: asd (KU43P_38230).
(3) L-Aspartate 4-semialdehyde <=> (2S,4S)-4-Hydroxy-2,3,4,5-tetrahydrodipicolinate. L-Aspartate 4-semialdehyde + Pyruvate <=> (2S,4S)-4-Hydroxy-2,3,4,5-tetrahydrodipicolinate + H2O (R10147, EC 4.3.3.7). Catalysed by 4-hydroxy-tetrahydrodipicolinate synthase: KU43P_28150.
(4) (2S,4S)-4-Hydroxy-2,3,4,5-tetrahydrodipicolinate <=> 2,3,4,5-Tetrahydrodipicolinate. 2,3,4,5-Tetrahydrodipicolinate + NAD+ + H2O <=> (2S,4S)-4-Hydroxy-2,3,4,5-tetrahydrodipicolinate + NADH + H+ (R04198, EC 1.17.1.8). Catalysed by 4-hydroxy-tetrahydrodipicolinate reductase: dapB (KU43P_46420). Alternatively: 2,3,4,5-Tetrahydrodipicolinate + NADP+ + H2O <=> (2S,4S)-4-Hydroxy-2,3,4,5-tetrahydrodipicolinate + NADPH + H+ (R04199, EC 1.17.1.8). Catalysed by 4-hydroxy-tetrahydrodipicolinate reductase: dapB.
(5) 2,3,4,5-Tetrahydrodipicolinate <=> LL-2,6-Diaminoheptanedioate. Reaction R07613.
(6) LL-2,6-Diaminoheptanedioate <=> meso-2,6-Diaminoheptanedioate (R02735, EC 5.1.1.7). Catalysed by diaminopimelate epimerase: dapF (KU43P_51150).
(7) meso-2,6-Diaminoheptanedioate <=> L-Lysine. meso-2,6-Diaminoheptanedioate <=> L-Lysine + CO2 (R00451, EC 4.1.1.20). Catalysed by diaminopimelate decarboxylase: lysA (KU43P_51140).

Ornithine-ammonia cycle (module M00978, partly present)
(1) Ammonia <=> L-Glutamine. ATP + L-Glutamate + Ammonia <=> ADP + Orthophosphate + L-Glutamine (R00253, EC 6.3.1.2). Catalysed by glutamine synthetase: glnA-1 (KU43P_03530), KU43P_22710.
(2) L-Glutamine <=> Carbamoyl phosphate. 2 ATP + L-Glutamine + HCO3- + H2O <=> 2 ADP + Orthophosphate + L-Glutamate + Carbamoyl phosphate (R00575, EC 6.3.5.5). Catalysed by carbamoyl-phosphate synthase large subunit: KU43P_46400; carbamoyl-phosphate synthase small subunit: carA (KU43P_46410).
(3) Carbamoyl phosphate <=> L-Citrulline. Carbamoyl phosphate + L-Ornithine <=> Orthophosphate + L-Citrulline (R01398, EC 2.1.3.3). Catalysed by ornithine carbamoyltransferase: arcB_1 (KU43P_10260), argF (KU43P_42230).
(4) L-Citrulline <=> N-(L-Arginino)succinate. ATP + L-Citrulline + L-Aspartate <=> AMP + Diphosphate + N-(L-Arginino)succinate (R01954, EC 6.3.4.5). Catalysed by argininosuccinate synthase: argG (KU43P_42140).
(5) N-(L-Arginino)succinate <=> L-Arginine. N-(L-Arginino)succinate <=> Fumarate + L-Arginine (R01086, EC 4.3.2.1). Catalysed by argininosuccinate lyase: argH (KU43P_51050).
(6) L-Arginine <=> CO2 + Ammonia. Reaction R13308.

C10-C20 isoprenoid biosynthesis, bacteria (module M00364, partly present)
(1) Dimethylallyl diphosphate + Isopentenyl diphosphate <=> Geranyl diphosphate. Dimethylallyl diphosphate + Isopentenyl diphosphate <=> Diphosphate + Geranyl diphosphate (R01658, EC 2.5.1.1). Catalysed by geranylgeranyl diphosphate synthase, type II: ispA (KU43P_47570).
(2) Geranyl diphosphate + Isopentenyl diphosphate <=> trans,trans-Farnesyl diphosphate. Geranyl diphosphate + Isopentenyl diphosphate <=> Diphosphate + trans,trans-Farnesyl diphosphate (R02003, EC 2.5.1.10). Catalysed by geranylgeranyl diphosphate synthase, type II: ispA.
(3) trans,trans-Farnesyl diphosphate + Isopentenyl diphosphate <=> Geranylgeranyl diphosphate. trans,trans-Farnesyl diphosphate + Isopentenyl diphosphate <=> Diphosphate + Geranylgeranyl diphosphate (R02061, EC 2.5.1.29). Catalysed by geranylgeranyl diphosphate synthase, type II: ispA.

Pantothenate biosynthesis, valine/L-aspartate => pantothenate (module M00119, partly present)
(1) L-Valine <=> 3-Methyl-2-oxobutanoic acid. Reaction R01214.
(2) 3-Methyl-2-oxobutanoic acid <=> 2-Dehydropantoate. 5,10-Methylenetetrahydrofolate + 3-Methyl-2-oxobutanoic acid + H2O <=> Tetrahydrofolate + 2-Dehydropantoate (R01226, EC 2.1.2.11). Catalysed by 3-methyl-2-oxobutanoate hydroxymethyltransferase: panB (KU43P_46150).
(3) 2-Dehydropantoate <=> (R)-Pantoate. (R)-Pantoate + NADP+ <=> 2-Dehydropantoate + NADPH + H+ (R02472, EC 1.1.1.169). Catalysed by 2-dehydropantoate 2-reductase: panE-1 (KU43P_36060), KU43P_43880.
(4) New starting compound: L-Aspartate <=> beta-Alanine. Reaction R00489.
(5) (R)-Pantoate + beta-Alanine <=> Pantothenate. ATP + (R)-Pantoate + beta-Alanine <=> AMP + Diphosphate + Pantothenate (R02473, EC 6.3.2.1). Catalysed by pantoate--beta-alanine ligase: panC (KU43P_46160).

Zeaxanthin biosynthesis, lycopene => beta-carotene => zeaxanthin (module M01045, partly present)
(1) Lycopene <=> gamma-Carotene. Reaction R05341.
(2) gamma-Carotene <=> beta-Carotene. Reaction R03824.
(3) beta-Carotene <=> beta-Cryptoxanthin. beta-Carotene + 2 Reduced ferredoxin + H+ + Oxygen <=> beta-Cryptoxanthin + 2 Oxidized ferredoxin + H2O (R07558, EC 1.14.15.24). Catalysed by beta-carotene 3-hydroxylase: crtZ (KU43P_26290).
(4) beta-Cryptoxanthin <=> Zeaxanthin. beta-Cryptoxanthin + 2 Reduced ferredoxin + H+ + Oxygen <=> Zeaxanthin + 2 Oxidized ferredoxin + H2O (R07559, EC 1.14.15.24). Catalysed by beta-carotene 3-hydroxylase: crtZ.

Further reactions
* Acetyl-CoA <=> Acetoacetyl-CoA. 2 Acetyl-CoA <=> CoA + Acetoacetyl-CoA (R00238, EC 2.3.1.9). Catalysed by acetyl-CoA C-acetyltransferase: KU43P_06230.
* trans-Anhydromevalonate 5-phosphate <=> Isopentenyl phosphate. trans-Anhydromevalonate 5-phosphate <=> Isopentenyl phosphate + CO2 (R12895, EC 4.1.1.126). Catalysed by flavin prenyltransferase: ubiX.
* 2-Phosphoglycolate <=> Glycolate. 2-Phosphoglycolate + H2O <=> Glycolate + Orthophosphate (R01334, EC 3.1.3.18). Catalysed by phosphoglycolate phosphatase: KU43P_00500.
* Glycolate + Oxygen <=> Glyoxylate + Hydrogen peroxide (R00475, EC 1.1.3.15). Catalysed by glycolate dehydrogenase FAD-binding subunit: glcE (KU43P_20310).
* Hydrogen peroxide <=> Oxygen. 2 Hydrogen peroxide <=> Oxygen + 2 H2O (R00009, EC 1.11.1.6). Catalysed by catalase: katE (KU43P_00720), KU43P_28560.
* Glycine <=> L-Serine. 5,10-Methylenetetrahydrofolate + Glycine + H2O <=> Tetrahydrofolate + L-Serine (R00945, EC 2.1.2.1). Catalysed by glycine hydroxymethyltransferase: glyA2_1 (KU43P_07110), glyA2_2 (KU43P_49600).
* Hydroxypyruvate <=> D-Glycerate. D-Glycerate + NAD+ <=> Hydroxypyruvate + NADH + H+ (R01388, EC 1.1.1.29). Catalysed by glycerate dehydrogenase: hprA (KU43P_08230).
* Glycine <=> Ammonia. Glycine + Tetrahydrofolate + NAD+ <=> 5,10-Methylenetetrahydrofolate + Ammonia + CO2 + NADH + H+ (R01221, EC 1.4.1.27). Catalysed by glycine cleavage system P protein (glycine dehydrogenase): gcvP2 (KU43P_01880), gcvP (KU43P_10180); dihydrolipoyl dehydrogenase: lpdV (KU43P_15090), lpdA (KU43P_17390); glycine cleavage system T protein (aminomethyltransferase): gcvT (KU43P_01850), gcvT-2 (KU43P_10160); glycine cleavage system H protein: gcvH2 (KU43P_01860), gcvH (KU43P_10190).
* GTP <=> 2,5-Diamino-6-(5-phospho-D-ribosylamino)pyrimidin-4(3H)-one. GTP + 4 H2O <=> Formate + 2,5-Diamino-6-(5-phospho-D-ribosylamino)pyrimidin-4(3H)-one + 2 Orthophosphate (R00425, EC 3.5.4.25). Catalysed by GTP cyclohydrolase II: ribA (KU43P_47620); 3,4-dihydroxy 2-butanone 4-phosphate synthase / GTP cyclohydrolase II: ribB_1 (KU43P_33000), ribBA-1 (KU43P_47680).
* D-Ribulose 5-phosphate <=> L-3,4-Dihydroxybutan-2-one 4-phosphate. D-Ribulose 5-phosphate <=> L-3,4-Dihydroxybutan-2-one 4-phosphate + Formate (R07281, EC 4.1.99.12). Catalysed by 3,4-dihydroxy 2-butanone 4-phosphate synthase: ribB_2 (KU43P_47550); 3,4-dihydroxy 2-butanone 4-phosphate synthase / GTP cyclohydrolase II: ribB_1, ribBA-1.
* 5-Amino-6-(1-D-ribitylamino)uracil + L-3,4-Dihydroxybutan-2-one 4-phosphate <=> 6,7-Dimethyl-8-(D-ribityl)lumazine. 5-Amino-6-(1-D-ribitylamino)uracil + L-3,4-Dihydroxybutan-2-one 4-phosphate <=> 6,7-Dimethyl-8-(D-ribityl)lumazine + 2 H2O + Orthophosphate (R04457, EC 2.5.1.78). Catalysed by 6,7-dimethyl-8-ribityllumazine synthase: ribH (KU43P_47670).
* Demethylmenaquinol <=> Menaquinol. Demethylmenaquinol + S-Adenosyl-L-methionine <=> Menaquinol + S-Adenosyl-L-homocysteine (R09736, EC 2.1.1.163). Catalysed by demethylmenaquinone methyltransferase / 2-methoxy-6-polyprenyl-1,4-benzoquinol methylase: ubiE.
* D-Fructose 6-phosphate <=> D-Mannose 6-phosphate. D-Mannose 6-phosphate <=> D-Fructose 6-phosphate (R00772, EC 5.3.1.8). Catalysed by mannose-1-phosphate guanylyltransferase / mannose-6-phosphate isomerase: KU43P_37270.
* D-Mannose 1-phosphate <=> GDP-mannose. GTP + D-Mannose 1-phosphate <=> Diphosphate + GDP-mannose (R00885, EC 2.7.7.13). Catalysed by mannose-1-phosphate guanylyltransferase / mannose-6-phosphate isomerase: KU43P_37270.
* Indoleglycerol phosphate <=> Indole. Indoleglycerol phosphate <=> Indole + D-Glyceraldehyde 3-phosphate (R02340, EC 4.2.1.20). Catalysed by tryptophan synthase alpha chain: trpA.
* L-Methionine <=> S-Adenosyl-L-methionine. Orthophosphate + Diphosphate + S-Adenosyl-L-methionine <=> ATP + L-Methionine + H2O (R00177, EC 2.5.1.6). Catalysed by S-adenosylmethionine synthetase: metK (KU43P_04410).
* ADP-glucose <=> Amylose. ADP-glucose + Amylose <=> ADP + Amylose (R02421, EC 2.4.1.21). Catalysed by starch synthase: glgA (KU43P_35340).
* Amylose <=> Starch (R02110, EC 2.4.1.18). Catalysed by 1,4-alpha-glucan branching enzyme: glgB (KU43P_35420).
* L-Homoserine <=> O-Phospho-L-homoserine. ATP + L-Homoserine <=> ADP + O-Phospho-L-homoserine (R01771, EC 2.7.1.39). Catalysed by homoserine kinase type II: thrB (KU43P_00790).
* alpha-Carotene <=> Zeinoxanthin. alpha-Carotene + 2 Reduced ferredoxin + H+ + Oxygen <=> Zeinoxanthin + 2 Oxidized ferredoxin + H2O (R07530, EC 1.14.15.24). Catalysed by beta-carotene 3-hydroxylase: crtZ.
* Canthaxanthin <=> Phoenicoxanthin. Canthaxanthin + 2 Reduced ferredoxin + H+ + Oxygen <=> Phoenicoxanthin + 2 Oxidized ferredoxin + H2O (R07568, EC 1.14.15.24). Catalysed by beta-carotene 3-hydroxylase: crtZ.
* Phoenicoxanthin <=> Astaxanthin. Phoenicoxanthin + 2 Reduced ferredoxin + H+ + Oxygen <=> Astaxanthin + 2 Oxidized ferredoxin + H2O (R07572, EC 1.14.15.24). Catalysed by beta-carotene 3-hydroxylase: crtZ.
* Phenylpyruvate <=> L-Phenylalanine. L-Phenylalanine + 2-Oxoglutarate <=> Phenylpyruvate + L-Glutamate (R00694, EC 2.6.1.9). Catalysed by histidinol-phosphate aminotransferase: hisC.
* L-Arogenate <=> L-Tyrosine. L-Arogenate + NAD+ <=> L-Tyrosine + CO2 + NADH + H+ (R00732, EC 1.3.1.43). Catalysed by cyclohexadieny/prephenate dehydrogenase / 3-phosphoshikimate 1-carboxyvinyltransferase: aroA.
* O-Acetyl-L-serine + Hydrogen sulfide <=> L-Cysteine. O-Acetyl-L-serine + Hydrogen sulfide <=> L-Cysteine + Acetate (R00897, EC 2.5.1.47). Catalysed by cysteine synthase: cysK (KU43P_13790).
